AGORA2 Fusobacterium nucleatum subsp vincentii 3 1 27: Cholesterol metabolism
Organism: Fusobacterium nucleatum subsp vincentii 3 1 27
3 reactions and 3 genes.

1. Dimethylallyltranstransferase (DMATT), EC 2.5.1.1
   Dimethylallyl diphosphate + Isopentenyl diphosphate → Geranyl diphosphate + Diphosphate  (cytosol)
   Genes: 469602.3.peg.1671 or 469602.3.peg.618
   Rhea 22411; KEGG R01658; MetaNetX MNXR97512

2. Geranyltranstransferase (GRTT), EC 2.5.1.10
   Geranyl diphosphate + Isopentenyl diphosphate → Farnesyl diphosphate + Diphosphate  (cytosol)
   Genes: 469602.3.peg.1671 or 469602.3.peg.618
   Rhea 19364; KEGG R02003; MetaNetX MNXR99634

3. Farnesyltranstransferase (FRTT), EC 2.5.1.29
   Farnesyl diphosphate + Isopentenyl diphosphate → 2-trans,6-trans,10-trans-geranylgeranyl diphosphate(3-) + Diphosphate  (cytosol)
   Genes: 469602.3.peg.1913
   MetaNetX MNXR55435